AGORA 1.03 Streptococcus cristatus ATCC 51100: Citric acid cycle
Organism: Streptococcus cristatus ATCC 51100
6 reactions and 3 genes.

reaction | equation | compartment | EC | gene rule | PMID
FRD2: fumarate reductase | Fumarate + Menaquinol 8 => Menaquinone 8 + Succinate | cytosol | - | - | -
FRD3: fumarate reductase | 2-Demethylmenaquinol 8 + Fumarate => 2-Demethylmenaquinone 8 + Succinate | cytosol | 1.3.99.1 | - | -
FRD7: fumarate reductase | Fumarate + Ubiquinol-8 => Ubiquinone-8 + Succinate | cytosol | - | - | -
OAASr: Oxaloacetate synthase, reversible | Citrate + CoA + H+ <=> Acetyl-CoA + H2O + Oxaloacetate | cytosol | - | g.3631.peg.946 | -
OAACLi: ITP oxaloacetate carboxy lyase adding ITP phosphoenolpyruvate forming, irreversible | ITP(3-) + Oxaloacetate => CO2 + IDP(3-) + Phosphoenolpyruvate | cytosol | - | g.3631.peg.944 | -
PPCK: phosphoenolpyruvate carboxykinase | ATP + Oxaloacetate => ADP + CO2 + Phosphoenolpyruvate | cytosol | 4.1.1.49 | 889201.3.peg.1864 | -